# Biosynthesis of cofactors - Lonsdalea populi (part 2 of 2)
KEGG pathway lpop01240
Organism: Lonsdalea populi (Prokaryotes > Bacteria > Enterobacteria > Lonsdalea)
Projected from a reference pathway through KEGG orthologs, so not all of it need apply to this organism.

## Pyridoxal phosphate biosynthesis, erythrose-4P => pyridoxal-P (module M00124, complete in this genome)
Step 5: 2-Amino-3-oxo-4-phosphonooxybutyrate => 3-Amino-2-oxopropyl phosphate. 2-Amino-3-oxo-4-phosphonooxybutyrate <=> 3-Amino-2-oxopropyl phosphate + CO2 (R07406, EC 1.1.1.262). Catalysed by 4-hydroxythreonine-4-phosphate dehydrogenase: pdxA.
Step 6: 3-Amino-2-oxopropyl phosphate => Pyridoxine phosphate. 3-Amino-2-oxopropyl phosphate + 1-Deoxy-D-xylulose 5-phosphate <=> Pyridoxine phosphate + Orthophosphate + 2 H2O (R05838, EC 2.6.99.2). Catalysed by pyridoxine 5-phosphate synthase: pdxJ (I6N93_12015).
Step 7: Pyridoxine phosphate => Pyridoxal phosphate. Pyridoxine phosphate + Oxygen <=> Hydrogen peroxide + Pyridoxal phosphate (R00278, EC 1.4.3.5). Catalysed by pyridoxamine 5'-phosphate oxidase: pdxH (I6N93_07185).

## De novo pyrimidine biosynthesis, glutamine (+ PRPP) => UMP (module M00051, complete in this genome)
Step 1: L-Glutamine => Carbamoyl phosphate. 2 ATP + L-Glutamine + HCO3- + H2O <=> 2 ADP + Orthophosphate + L-Glutamate + Carbamoyl phosphate (R00575, EC 6.3.5.5). Catalysed by carbamoyl-phosphate synthase large subunit: carB (I6N93_02195); carbamoyl-phosphate synthase small subunit: carA (I6N93_02190).
Step 2: Carbamoyl phosphate => N-Carbamoyl-L-aspartate. Carbamoyl phosphate + L-Aspartate <=> Orthophosphate + N-Carbamoyl-L-aspartate (R01397, EC 2.1.3.2). Catalysed by aspartate carbamoyltransferase catalytic subunit: pyrB (I6N93_15235); aspartate carbamoyltransferase regulatory subunit: I6N93_15240.
Step 3: N-Carbamoyl-L-aspartate => (S)-Dihydroorotate. (S)-Dihydroorotate + H2O <=> N-Carbamoyl-L-aspartate (R01993, EC 3.5.2.3). Catalysed by dihydroorotase: pyrC (I6N93_06610).
Step 4: (S)-Dihydroorotate => Orotate. (S)-Dihydroorotate + Quinone <=> Orotate + Hydroquinone (R01868, EC 1.3.5.2). Catalysed by dihydroorotate dehydrogenase: pyrD (I6N93_06860).
Step 5: Orotate + 5-Phospho-alpha-D-ribose 1-diphosphate => Orotidine 5'-phosphate. Orotidine 5'-phosphate + Diphosphate <=> Orotate + 5-Phospho-alpha-D-ribose 1-diphosphate (R01870, EC 2.4.2.10). Catalysed by orotate phosphoribosyltransferase: pyrE (I6N93_00485).
Step 6: Orotidine 5'-phosphate => UMP. Orotidine 5'-phosphate <=> UMP + CO2 (R00965, EC 4.1.1.23). Catalysed by orotidine-5'-phosphate decarboxylase: pyrF (I6N93_07235).

## Pyrimidine ribonucleotide biosynthesis, UMP => UDP/UTP,CDP/CTP (module M00052, complete in this genome)
Step 1: UMP <=> UDP. ATP + UMP <=> ADP + UDP (R00158, EC 2.7.4.22). Catalysed by uridylate kinase: pyrH (I6N93_04400).
Step 2: UDP <=> UTP. ATP + UDP <=> ADP + UTP (R00156, EC 2.7.4.6). Catalysed by nucleoside-diphosphate kinase: ndk (I6N93_11835).
Step 3: UTP => CTP. ATP + UTP + Ammonia <=> ADP + Orthophosphate + CTP (R00571, EC 6.3.4.2). Catalysed by CTP synthase: pyrG (I6N93_03020). Alternatively: ATP + UTP + L-Glutamine + H2O <=> ADP + Orthophosphate + CTP + L-Glutamate (R00573, EC 6.3.4.2). Catalysed by CTP synthase: pyrG.
Step 4: CTP <=> CDP. ATP + CDP <=> ADP + CTP (R00570, EC 2.7.4.6). Catalysed by nucleoside-diphosphate kinase: ndk.

## Pantothenate biosynthesis, valine/L-aspartate => pantothenate (module M00119, complete in this genome)
Step 1: L-Valine <=> 3-Methyl-2-oxobutanoic acid. L-Valine + 2-Oxoglutarate <=> 3-Methyl-2-oxobutanoic acid + L-Glutamate (R01214, EC 2.6.1.42). Catalysed by branched-chain amino acid aminotransferase: ilvE (I6N93_00830).
Step 2: 3-Methyl-2-oxobutanoic acid => 2-Dehydropantoate. 5,10-Methylenetetrahydrofolate + 3-Methyl-2-oxobutanoic acid + H2O <=> Tetrahydrofolate + 2-Dehydropantoate (R01226, EC 2.1.2.11). Catalysed by 3-methyl-2-oxobutanoate hydroxymethyltransferase: panB (I6N93_12280).
Step 3: 2-Dehydropantoate => (R)-Pantoate. (R)-Pantoate + NADP+ <=> 2-Dehydropantoate + NADPH + H+ (R02472, EC 1.1.1.169). Catalysed by 2-dehydropantoate 2-reductase: panE (I6N93_04705).
Step 4: New starting compound: L-Aspartate => beta-Alanine. L-Aspartate <=> beta-Alanine + CO2 (R00489, EC 4.1.1.11). Catalysed by aspartate 1-decarboxylase: panD (I6N93_12290).
Step 5: (R)-Pantoate + beta-Alanine => Pantothenate. ATP + (R)-Pantoate + beta-Alanine <=> AMP + Diphosphate + Pantothenate (R02473, EC 6.3.2.1). Catalysed by pantoate--beta-alanine ligase: panC (I6N93_12285).

## Coenzyme A biosynthesis, pantothenate => CoA (module M00120, complete in this genome)
Step 1: Pantothenate => D-4'-Phosphopantothenate. ATP + Pantothenate <=> ADP + D-4'-Phosphopantothenate (R03018, EC 2.7.1.33). Catalysed by type I pantothenate kinase: coaA (I6N93_16060).
Step 2: D-4'-Phosphopantothenate => (R)-4'-Phosphopantothenoyl-L-cysteine. CTP + D-4'-Phosphopantothenate + L-Cysteine <=> CMP + Diphosphate + (R)-4'-Phosphopantothenoyl-L-cysteine (R04231, EC 6.3.2.5). Catalysed by phosphopantothenoylcysteine decarboxylase / phosphopantothenate---cysteine ligase: coaBC (I6N93_00500).
Step 3: (R)-4'-Phosphopantothenoyl-L-cysteine => Pantetheine 4'-phosphate. (R)-4'-Phosphopantothenoyl-L-cysteine <=> Pantetheine 4'-phosphate + CO2 (R03269, EC 4.1.1.36). Catalysed by phosphopantothenoylcysteine decarboxylase / phosphopantothenate---cysteine ligase: coaBC.
Step 4: Pantetheine 4'-phosphate => Dephospho-CoA. ATP + Pantetheine 4'-phosphate <=> Diphosphate + Dephospho-CoA (R03035, EC 2.7.7.3). Catalysed by pantetheine-phosphate adenylyltransferase: coaD (I6N93_00525).
Step 5: Dephospho-CoA => CoA. ATP + Dephospho-CoA <=> ADP + CoA (R00130, EC 2.7.1.24). Catalysed by dephospho-CoA kinase: coaE (I6N93_02500).

## Biotin biosynthesis, pimeloyl-ACP/CoA => biotin (module M00123, complete in this genome)
Step 1: Pimeloyl-[acyl-carrier protein] => 8-Amino-7-oxononanoate. Pimeloyl-[acyl-carrier protein] + L-Alanine <=> 8-Amino-7-oxononanoate + Acyl-carrier protein + CO2 (R10124, EC 2.3.1.47). Catalysed by 8-amino-7-oxononanoate synthase: bioF (I6N93_09820).
Step 2: New starting compound: Pimeloyl-CoA => 8-Amino-7-oxononanoate. Pimeloyl-CoA + L-Alanine <=> 8-Amino-7-oxononanoate + CoA + CO2 (R03210, EC 2.3.1.47). Catalysed by 8-amino-7-oxononanoate synthase: bioF.
Step 3: 8-Amino-7-oxononanoate => 7,8-Diaminononanoate. S-Adenosyl-L-methionine + 8-Amino-7-oxononanoate <=> S-Adenosyl-4-methylthio-2-oxobutanoate + 7,8-Diaminononanoate (R03231, EC 2.6.1.62). Catalysed by adenosylmethionine---8-amino-7-oxononanoate aminotransferase: bioA (I6N93_09830).
Step 4: 7,8-Diaminononanoate => Dethiobiotin. ATP + 7,8-Diaminononanoate + CO2 <=> ADP + Orthophosphate + Dethiobiotin (R03182, EC 6.3.3.3). Catalysed by dethiobiotin synthetase: bioD (I6N93_07745), bioD (I6N93_09810).
Step 5: Dethiobiotin => Biotin. Dethiobiotin + Sulfur donor + 2 S-Adenosyl-L-methionine + 2 e- + 2 H+ <=> Biotin + 2 L-Methionine + 2 5'-Deoxyadenosine (R01078, EC 2.8.1.6). Catalysed by biotin synthase: bioB (I6N93_09825).

## Molybdenum cofactor biosynthesis, GTP => molybdenum cofactor (module M00880, complete in this genome)
Step 1: GTP => (8S)-3',8-Cyclo-7,8-dihydroguanosine 5'-triphosphate. GTP + S-Adenosyl-L-methionine + Reduced acceptor <=> (8S)-3',8-Cyclo-7,8-dihydroguanosine 5'-triphosphate + 5'-Deoxyadenosine + L-Methionine + Acceptor (R09394, EC 4.1.99.22). Catalysed by GTP 3',8-cyclase: moaA (I6N93_09795).
Step 2: (8S)-3',8-Cyclo-7,8-dihydroguanosine 5'-triphosphate => Precursor Z. (8S)-3',8-Cyclo-7,8-dihydroguanosine 5'-triphosphate + H2O <=> Precursor Z + Diphosphate (R11372, EC 4.6.1.17). Catalysed by cyclic pyranopterin monophosphate synthase: moaC (I6N93_09785).
Step 3: Precursor Z => Molybdopterin. Precursor Z + 2 Thiocarboxy-[sulfur-carrier protein] <=> Molybdopterin + 2 Sulfur-carrier protein (R09395, EC 2.8.1.12). Catalysed by molybdopterin synthase catalytic subunit: moaE (I6N93_09775).
Step 4: Molybdopterin => Adenylated molybdopterin. ATP + Molybdopterin <=> Diphosphate + Adenylated molybdopterin (R09726, EC 2.7.7.75). Catalysed by molybdopterin adenylyltransferase: moaB (I6N93_09790); molybdopterin adenylyltransferase: mog (I6N93_02125).
Step 5: Adenylated molybdopterin => Molybdoenzyme molybdenum cofactor. Adenylated molybdopterin + Molybdate <=> Molybdoenzyme molybdenum cofactor + AMP + H2O (R09735, EC 2.10.1.1). Catalysed by molybdopterin molybdotransferase: moeA (I6N93_09875).

## Adenine ribonucleotide biosynthesis, IMP => ADP,ATP (module M00049, complete in this genome)
Step 1: IMP => N6-(1,2-Dicarboxyethyl)-AMP. GTP + IMP + L-Aspartate <=> GDP + Orthophosphate + N6-(1,2-Dicarboxyethyl)-AMP (R01135, EC 6.3.4.4). Catalysed by adenylosuccinate synthase: I6N93_01905.
Step 2: N6-(1,2-Dicarboxyethyl)-AMP => AMP. N6-(1,2-Dicarboxyethyl)-AMP <=> Fumarate + AMP (R01083, EC 4.3.2.2). Catalysed by adenylosuccinate lyase: purB (I6N93_08575).
Step 3: AMP => ADP. ATP + AMP <=> 2 ADP (R00127, EC 2.7.4.3). Catalysed by adenylate kinase: adk (I6N93_04940).
Step 4: ADP => ATP. ATP + NDP <=> ADP + Nucleoside triphosphate (R00331, EC 2.7.4.6). Catalysed by nucleoside-diphosphate kinase: ndk.

## Lipoic acid biosynthesis, plants and bacteria, octanoyl-ACP => dihydrolipoyl-E2/H (module M00881, complete in this genome)
Step 1: Octanoyl-[acp] => [Lipoyl-carrier protein E2]-N6-octanoyl-L-lysine. Octanoyl-[acp] + Lipoyl-carrier protein E2 <=> [Lipoyl-carrier protein E2]-N6-octanoyl-L-lysine + Acyl-carrier protein (R12427, EC 2.3.1.181). Catalysed by lipoyl(octanoyl) transferase: lipB (I6N93_05245).
Step 2: [Lipoyl-carrier protein E2]-N6-octanoyl-L-lysine => Enzyme N6-(dihydrolipoyl)lysine. [Lipoyl-carrier protein E2]-N6-octanoyl-L-lysine + [Fe-S] cluster scaffold protein carrying a [4Fe-4S]2+ cluster + 2 S-Adenosyl-L-methionine + 2 Reduced [2Fe-2S] ferredoxin + 8 H+ <=> Enzyme N6-(dihydrolipoyl)lysine + [Fe-S] cluster scaffold protein + 2 Hydrogen sulfide + 4 Fe2+ + 2 L-Methionine + 2 5'-Deoxyadenosine + 2 Oxidized [2Fe-2S] ferredoxin (R12423, EC 2.8.1.8). Catalysed by lipoyl synthase: lipA (I6N93_05240).
Step 3: From the substrate of step 1: Octanoyl-[acp] => [Glycine cleavage system H]-N6-octanoyl-L-lysine. Octanoyl-[acp] + Glycine cleavage system H <=> [Glycine cleavage system H]-N6-octanoyl-L-lysine + Acyl-carrier protein (R12428, EC 2.3.1.181). Catalysed by lipoyl(octanoyl) transferase: lipB.
Step 4: [Glycine cleavage system H]-N6-octanoyl-L-lysine => Dihydrolipoylprotein. [Glycine cleavage system H]-N6-octanoyl-L-lysine + [Fe-S] cluster scaffold protein carrying a [4Fe-4S]2+ cluster + 2 S-Adenosyl-L-methionine + 2 Reduced [2Fe-2S] ferredoxin + 8 H+ <=> Dihydrolipoylprotein + [Fe-S] cluster scaffold protein + 2 Hydrogen sulfide + 4 Fe2+ + 2 L-Methionine + 2 5'-Deoxyadenosine + 2 Oxidized [2Fe-2S] ferredoxin (R12424, EC 2.8.1.8). Catalysed by lipoyl synthase: lipA.

## Glutathione biosynthesis, glutamate => glutathione (module M00118, complete in this genome)
Step 1: L-Glutamate => gamma-L-Glutamyl-L-cysteine. ATP + L-Glutamate + L-Cysteine <=> ADP + Orthophosphate + gamma-L-Glutamyl-L-cysteine (R00894, EC 6.3.2.2). Catalysed by glutamate---cysteine ligase: I6N93_13285.
Step 2: gamma-L-Glutamyl-L-cysteine => Glutathione. ATP + gamma-L-Glutamyl-L-cysteine + Glycine <=> ADP + Orthophosphate + Glutathione (R00497, EC 6.3.2.3). Catalysed by glutathione synthase: gshB (I6N93_01930).

## Menaquinone biosynthesis, chorismate (+ polyprenyl-PP) => menaquinol (module M00116, partly present)
Step 1: Chorismate <=> Isochorismate. Reaction R01717. No gene is listed for this step.
Step 2: Isochorismate => 2-Succinyl-5-enolpyruvyl-6-hydroxy-3-cyclohexene-1-carboxylate. Isochorismate + 2-Oxoglutarate <=> 2-Succinyl-5-enolpyruvyl-6-hydroxy-3-cyclohexene-1-carboxylate + CO2 (R08165, EC 2.2.1.9). Catalysed by 2-succinyl-5-enolpyruvyl-6-hydroxy-3-cyclohexene-1-carboxylate synthase: menD (I6N93_05030).
Step 3: 2-Succinyl-5-enolpyruvyl-6-hydroxy-3-cyclohexene-1-carboxylate => (1R,6R)-6-Hydroxy-2-succinylcyclohexa-2,4-diene-1-carboxylate. 2-Succinyl-5-enolpyruvyl-6-hydroxy-3-cyclohexene-1-carboxylate <=> (1R,6R)-6-Hydroxy-2-succinylcyclohexa-2,4-diene-1-carboxylate + Pyruvate (R08166, EC 4.2.99.20). Catalysed by 2-succinyl-6-hydroxy-2,4-cyclohexadiene-1-carboxylate synthase: menH (I6N93_05035).
Step 4: (1R,6R)-6-Hydroxy-2-succinylcyclohexa-2,4-diene-1-carboxylate => 2-Succinylbenzoate. 2-Succinylbenzoate + H2O <=> (1R,6R)-6-Hydroxy-2-succinylcyclohexa-2,4-diene-1-carboxylate (R04031, EC 4.2.1.113). Catalysed by o-succinylbenzoate synthase: menC (I6N93_05045).
Step 5: 2-Succinylbenzoate => 2-Succinylbenzoyl-CoA. ATP + 2-Succinylbenzoate + CoA <=> AMP + Diphosphate + 2-Succinylbenzoyl-CoA (R04030, EC 6.2.1.26). Catalysed by o-succinylbenzoate---CoA ligase: menE (I6N93_05050).
Step 6: 2-Succinylbenzoyl-CoA => 1,4-Dihydroxy-2-naphthoyl-CoA. 2-Succinylbenzoyl-CoA <=> 1,4-Dihydroxy-2-naphthoyl-CoA + H2O (R07263, EC 4.1.3.36). Catalysed by naphthoate synthase: menB (I6N93_05040).
Step 7: 1,4-Dihydroxy-2-naphthoyl-CoA => 1,4-Dihydroxy-2-naphthoate. 1,4-Dihydroxy-2-naphthoyl-CoA + H2O <=> 1,4-Dihydroxy-2-naphthoate + CoA (R07262, EC 3.1.2.28). Catalysed by 1,4-dihydroxy-2-naphthoyl-CoA hydrolase: I6N93_06930, I6N93_11305.
Step 8: 1,4-Dihydroxy-2-naphthoate + all-trans-Polyprenyl diphosphate => Demethylmenaquinol. all-trans-Polyprenyl diphosphate + 1,4-Dihydroxy-2-naphthoate <=> Demethylmenaquinol + Diphosphate + CO2 (R10757, EC 2.5.1.74). Catalysed by 1,4-dihydroxy-2-naphthoate polyprenyltransferase: I6N93_16175.
Step 9: Demethylmenaquinol => Menaquinol. Demethylmenaquinol + S-Adenosyl-L-methionine <=> Menaquinol + S-Adenosyl-L-homocysteine (R09736, EC 2.1.1.163). Catalysed by demethylmenaquinone methyltransferase / 2-methoxy-6-polyprenyl-1,4-benzoquinol methylase: ubiE.

## C1-unit interconversion, prokaryotes (module M00140, partly present)
Step 1: Tetrahydrofolate => 5,10-Methylenetetrahydrofolate. 5,10-Methylenetetrahydrofolate + Glycine + H2O <=> Tetrahydrofolate + L-Serine (R00945, EC 2.1.2.1). Catalysed by glycine hydroxymethyltransferase: I6N93_11900.
Step 2: 5,10-Methylenetetrahydrofolate <=> 5,10-Methenyltetrahydrofolate. 5,10-Methylenetetrahydrofolate + NADP+ <=> 5,10-Methenyltetrahydrofolate + NADPH (R01220, EC 1.5.1.5). Catalysed by methylenetetrahydrofolate dehydrogenase (NADP+) / methenyltetrahydrofolate cyclohydrolase: folD (I6N93_11515).
Step 3: 5,10-Methenyltetrahydrofolate <=> 10-Formyltetrahydrofolate. 5,10-Methenyltetrahydrofolate + H2O <=> 10-Formyltetrahydrofolate + H+ (R01655, EC 3.5.4.9). Catalysed by methylenetetrahydrofolate dehydrogenase (NADP+) / methenyltetrahydrofolate cyclohydrolase: folD.
Step 4: 10-Formyltetrahydrofolate => Tetrahydrofolate. Reaction R00943. No gene is listed for this step.

## Further reactions
  Coproporphyrin III => Fe-coproporphyrin III. Fe-coproporphyrin III + 2 H+ <=> Coproporphyrin III + Fe2+ (R11329, EC 4.99.1.9). Catalysed by protoporphyrin/coproporphyrin ferrochelatase: hemH.
  Nicotinate D-ribonucleotide => Deamino-NAD+. ATP + Nicotinate D-ribonucleotide <=> Diphosphate + Deamino-NAD+ (R03005, EC 2.7.7.18). Catalysed by nicotinate-nucleotide adenylyltransferase: nadD (I6N93_05285).
  Deamino-NAD+ => NAD+. ATP + Deamino-NAD+ + Ammonia <=> AMP + Diphosphate + NAD+ (R00189, EC 6.3.1.5). Catalysed by NAD+ synthase: nadE (I6N93_08485).
  D-Fructose 6-phosphate => D-Mannose 6-phosphate. D-Mannose 6-phosphate <=> D-Fructose 6-phosphate (R00772, EC 5.3.1.8). Catalysed by mannose-6-phosphate isomerase: manA (I6N93_07715).
  D-Glucose 1-phosphate => UDP-glucose. UTP + D-Glucose 1-phosphate <=> Diphosphate + UDP-glucose (R00289, EC 2.7.7.9). Catalysed by UTP--glucose-1-phosphate uridylyltransferase: I6N93_05825, galU (I6N93_08190).
  UDP-glucose => UDP-glucuronate. UDP-glucose + H2O + 2 NAD+ <=> UDP-glucuronate + 2 NADH + 2 H+ (R00286, EC 1.1.1.22). Catalysed by UDPglucose 6-dehydrogenase: I6N93_05820.
  Thiamin monophosphate => Thiamine. Thiamin monophosphate + H2O <=> Thiamine + Orthophosphate (R02135, EC 3.1.3.1). Catalysed by alkaline phosphatase: I6N93_01170.
  8-Amino-7-(carboxyamino)nonanoate => Dethiobiotin. 8-Amino-7-(carboxyamino)nonanoate + ATP <=> Dethiobiotin + ADP + Orthophosphate (R12934, EC 6.3.3.3). Catalysed by dethiobiotin synthetase: bioD.
  Chorismate => 4-Amino-4-deoxychorismate. Chorismate + L-Glutamine <=> 4-Amino-4-deoxychorismate + L-Glutamate (R01716, EC 2.6.1.85). Catalysed by para-aminobenzoate synthetase component II: I6N93_01315; para-aminobenzoate synthetase component I: pabB (I6N93_08385); para-aminobenzoate synthetase: pabB (I6N93_07055).
  4-Amino-4-deoxychorismate => 4-Aminobenzoate. 4-Amino-4-deoxychorismate <=> 4-Aminobenzoate + Pyruvate (R05553, EC 4.1.3.38). Catalysed by 4-amino-4-deoxychorismate lyase: pabC (I6N93_06675).
  Phylloquinone => Phylloquinol. Phylloquinone + NADH + H+ <=> Phylloquinol + NAD+ (R03816, EC 1.6.5.2). Catalysed by NAD(P)H dehydrogenase (quinone): I6N93_09890; NAD(P)H dehydrogenase (quinone): I6N93_06020.
  Heme => Heme O. Heme + H2O + trans,trans-Farnesyl diphosphate <=> Heme O + Diphosphate (R07411, EC 2.5.1.141). Catalysed by heme o synthase: cyoE (I6N93_04735).
  GTP => 7,8-Dihydroneopterin 3'-triphosphate. GTP + H2O <=> 7,8-Dihydroneopterin 3'-triphosphate + Formate (R00424, EC 3.5.4.16). Catalysed by GTP cyclohydrolase IA: folE.
  7,8-Dihydroneopterin 3'-triphosphate => 6-Pyruvoyltetrahydropterin. 7,8-Dihydroneopterin 3'-triphosphate <=> 6-Pyruvoyltetrahydropterin + Triphosphate (R04286, EC 4.2.3.12). Catalysed by 6-pyruvoyltetrahydropterin/6-carboxytetrahydropterin synthase: queD (I6N93_03040).
  4-Methyl-5-(2-phosphooxyethyl)thiazole + 4-Amino-5-hydroxymethyl-2-methylpyrimidine diphosphate => Thiamin monophosphate. 4-Amino-5-hydroxymethyl-2-methylpyrimidine diphosphate + 4-Methyl-5-(2-phosphooxyethyl)thiazole <=> Diphosphate + Thiamin monophosphate (R03223, EC 2.5.1.3). Catalysed by thiamine-phosphate pyrophosphorylase: thiE.
  Menaquinone => Menaquinol. Menaquinone + H+ + NADH <=> Menaquinol + NAD+ (R02964, EC 1.6.5.2). Catalysed by NAD(P)H dehydrogenase (quinone): I6N93_09890; NAD(P)H dehydrogenase (quinone): I6N93_06020.
  NAD+ => NADP+. ATP + NAD+ <=> ADP + NADP+ (R00104, EC 2.7.1.23). Catalysed by NAD+ kinase: nadK (I6N93_12790).
  Dihydrofolate <=> Folate. Dihydrofolate + NAD+ <=> Folate + NADH + H+ (R02235, EC 1.5.1.3). Catalysed by dihydrofolate reductase: folA.
  Folate => Tetrahydrofolate. Tetrahydrofolate + 2 NAD+ <=> Folate + 2 NADH + 2 H+ (R00937, EC 1.5.1.3). Catalysed by dihydrofolate reductase: folA.
  Tetrahydrofolate <=> THF-L-glutamate. ATP + Tetrahydrofolate + L-Glutamate <=> ADP + Orthophosphate + THF-L-glutamate (R00942, EC 6.3.2.17). Catalysed by dihydrofolate synthase / folylpolyglutamate synthase: folC.
  Folate => Tetrahydrofolate. Tetrahydrofolate + 2 NADP+ <=> Folate + 2 NADPH + 2 H+ (R00940, EC 1.5.1.3). Catalysed by dihydrofolate reductase: folA.
  Dihydrofolate <=> Folate. Dihydrofolate + NADP+ <=> Folate + NADPH + H+ (R02236, EC 1.5.1.3). Catalysed by dihydrofolate reductase: folA.
  UDP-glucuronate <=> UDP-D-galacturonate (R01385, EC 5.1.3.6). Catalysed by UDP-glucuronate 4-epimerase: I6N93_05815.
  4-Amino-5-hydroxymethyl-2-methylpyrimidine => 4-Amino-2-methyl-5-(phosphooxymethyl)pyrimidine. ATP + 4-Amino-5-hydroxymethyl-2-methylpyrimidine <=> ADP + 4-Amino-2-methyl-5-(phosphooxymethyl)pyrimidine (R03471, EC 2.7.1.49). Catalysed by hydroxymethylpyrimidine/phosphomethylpyrimidine kinase: thiD.
  5-(2-Hydroxyethyl)-4-methylthiazole => 4-Methyl-5-(2-phosphooxyethyl)thiazole. ATP + 5-(2-Hydroxyethyl)-4-methylthiazole <=> ADP + 4-Methyl-5-(2-phosphooxyethyl)thiazole (R04448, EC 2.7.1.50). Catalysed by hydroxyethylthiazole kinase: thiM (I6N93_11715).
  Enzyme N6-(dihydrolipoyl)lysine <=> Enzyme N6-(lipoyl)lysine. Enzyme N6-(dihydrolipoyl)lysine + NAD+ <=> Enzyme N6-(lipoyl)lysine + NADH + H+ (R07618, EC 1.8.1.4). Catalysed by dihydrolipoyl dehydrogenase: lpdA (I6N93_02555).
  Pyridoxal <=> Pyridoxal phosphate. ATP + Pyridoxal <=> ADP + Pyridoxal phosphate (R00174, EC 2.7.1.35). Catalysed by pyridoxine kinase: pdxY (I6N93_07195).
  L-Methionine => S-Adenosyl-L-methionine. Orthophosphate + Diphosphate + S-Adenosyl-L-methionine <=> ATP + L-Methionine + H2O (R00177, EC 2.5.1.6). Catalysed by S-adenosylmethionine synthetase: metK (I6N93_01955).
  Nicotinamide => Nicotinate. Nicotinamide + H2O <=> Nicotinate + Ammonia (R01268, EC 3.5.1.19). Catalysed by nicotinamidase/pyrazinamidase: pncA (I6N93_08260).
  Nicotinate => Nicotinate D-ribonucleotide. Nicotinate D-ribonucleotide + Diphosphate + ADP + Orthophosphate <=> Nicotinate + 5-Phospho-alpha-D-ribose 1-diphosphate + ATP + H2O + H+ (R01724, EC 6.3.4.21). Catalysed by nicotinate phosphoribosyltransferase: pncB (I6N93_06820).
  Pyridoxine <=> Pyridoxine phosphate. ATP + Pyridoxine <=> ADP + Pyridoxine phosphate (R01909, EC 2.7.1.35). Catalysed by pyridoxine kinase: pdxY.
  L-Cysteine => [Enzyme]-S-sulfanylcysteine. [Enzyme]-cysteine + L-Cysteine <=> [Enzyme]-S-sulfanylcysteine + L-Alanine (R07460, EC 2.8.1.7). Catalysed by cysteine desulfurase: I6N93_11860.
  7,8-Dihydrobiopterin => Tetrahydrobiopterin. Tetrahydrobiopterin + NADP+ <=> 7,8-Dihydrobiopterin + NADPH + H+ (R11765, EC 1.5.1.3). Catalysed by dihydrofolate reductase: folA.
  THF-polyglutamate <=> THF-polyglutamate. ATP + THF-polyglutamate(n) + L-Glutamate <=> ADP + Orthophosphate + THF-polyglutamate(n+1) (R04241, EC 6.3.2.17). Catalysed by dihydrofolate synthase / folylpolyglutamate synthase: folC.

## Other genes on the map
  I6N93_13945: SCP2 domain-containing protein [K24843]

## Modules complete in this genome
  Riboflavin biosynthesis, plants and bacteria, GTP => riboflavin/FMN/FAD (M00125)
  Tetrahydrofolate biosynthesis, GTP => THF (M00126)
  Thiamine biosynthesis, prokaryotes, AIR (+ DXP/tyrosine) => TMP/TPP (M00127)
  Adenine ribonucleotide biosynthesis, IMP => ADP,ATP (M00049)
  De novo pyrimidine biosynthesis, glutamine (+ PRPP) => UMP (M00051)
  Pyrimidine ribonucleotide biosynthesis, UMP => UDP/UTP,CDP/CTP (M00052)
  Ubiquinone biosynthesis, prokaryotes, chorismate (+ polyprenyl-PP) => ubiquinol (M00117)
  Glutathione biosynthesis, glutamate => glutathione (M00118)
  Pantothenate biosynthesis, valine/L-aspartate => pantothenate (M00119)
  Coenzyme A biosynthesis, pantothenate => CoA (M00120)
  Heme biosynthesis, plants and bacteria, glutamate => heme (M00121)
  Biotin biosynthesis, pimeloyl-ACP/CoA => biotin (M00123)
  Pyridoxal phosphate biosynthesis, erythrose-4P => pyridoxal-P (M00124)
  Pimeloyl-ACP biosynthesis, BioC-BioH pathway, malonyl-ACP => pimeloyl-ACP (M00572)
  Siroheme biosynthesis, glutamyl-tRNA => siroheme (M00846)
  Lipoic acid biosynthesis, plants and bacteria, octanoyl-ACP => dihydrolipoyl-E2/H (M00881)
  Molybdenum cofactor biosynthesis, GTP => molybdenum cofactor (M00880)
  Ubiquinone biosynthesis, O2-independent, prokaryotes, chorismate (+ polyprenyl-PP) => ubiquinol (M00989)
